Carnitine shuttle (peroxisomal) in Homo sapiens
Subsystem of Generic genome-scale metabolic model of Homo sapiens (saracardoso/Metabolic_Models), a genome-scale metabolic model of Homo sapiens. It holds 8 reactions and 7 genes.

1. HMR_3027
   L-carnitine [cytosol] + malonyl-carnitin [peroxisome] <-> L-carnitine [peroxisome] + malonyl-carnitin [cytosol]
   Evidence: PMID 14598172, 18406340, 6361812, 8132483, 1735445, 1988962, 2351134, 2355017, 7892212

2. HMR_3028, EC 2.3.1.21
   CoA + malonyl-carnitin <-> L-carnitine + malonyl-CoA  (peroxisome)
   Genes: CPT1A or CPT1C or CPT1B
   Evidence: PMID 1735445, 1988962, 2355017, 6361812, 7892212

3. HMR_3029
   L-carnitine [cytosol] + O-acetylcarnitine [peroxisome] <-> L-carnitine [peroxisome] + O-acetylcarnitine [cytosol]
   Genes: CRAT
   Evidence: PMID 14598172, 1735445, 18406340, 1988962, 2351134, 2355017, 6361812, 7892212, 8132483

4. HMR_3030, EC 2.3.1.7
   CoA + O-acetylcarnitine <-> acetyl-CoA + L-carnitine  (peroxisome)
   Genes: CRAT
   Evidence: PMID 2351134, 12562770, 14598172, 2351134, 6361812, 8132483

5. HMR_3033
   L-carnitine [cytosol] + L-octanoylcarnitine [peroxisome] <-> L-carnitine [peroxisome] + L-octanoylcarnitine [cytosol]
   Genes: SLC25A20 or SLC25A29
   Evidence: PMID 14598172, 18406340, 6361812, 8132483, 1735445, 1988962, 2351134, 2355017, 7892212

6. HMR_3034, EC 2.3.1.137
   CoA + L-octanoylcarnitine <-> L-carnitine + octanoyl-CoA  (peroxisome)
   Genes: CROT
   Evidence: PMID 1735445, 1988962, 2355017, 6361812, 7892212

7. HMR_3035
   L-carnitine [cytosol] + O-propanoylcarnitine [peroxisome] <-> L-carnitine [peroxisome] + O-propanoylcarnitine [cytosol]
   Genes: SLC25A20 or SLC25A29

8. HMR_3037, EC 2.3.1.137
   CoA + O-propanoylcarnitine <-> L-carnitine + propanoyl-CoA  (peroxisome)
   Genes: CRAT
   Evidence: PMID 2351134, 12562770